One subsystem of GCA_000165735.1 (dienerlab/2026_strain_course), a genome-scale metabolic model of an organism or community that the file does not name: 5 reactions and 5 genes.

reaction | equation | compartment | EC | gene rule | PMID
1-Deoxy-D-xylulose-5-phosphate pyruvate-lyase (carboxylating) | H+ + Pyruvate + Glyceraldehyde3-phosphate → CO2 + 1-deoxy-D-xylulose5-phosphate | cytosol | 2.2.1.7 | GL538187_1_24 | -
thiazole synthase | 1-deoxy-D-xylulose5-phosphate + C-terminal Gly-NH-CH(2)-C(O)SH residue + Iminoglycine → 2 H2O + (2R,5Z)-4-methyl-5-[2-(phosphonatooxy)ethylidene]-2,5-dihydro-1,3-thiazole-2-carboxylate + C-terminal Gly-Gly residue | cytosol | 2.8.1.10 | GL538208_1_15 | -
2-iminoacetate synthase | S-Adenosyl-L-methionine + NADPH + L-Tyrosine → H+ + L-Methionine + NADP + 5'-Deoxyadenosine + Iminoglycine + p-Cresol | cytosol | 4.1.99.19 | GL538208_1_14 | -
RXN-9787 | L-Cysteine + a [ThiI sulfur-carrier protein]-L-cysteine → L-Alanine + a ThiI persulfide | cytosol | 2.8.1.7 | GL538191_1_44 or GL538208_1_731 | -
RXN-9788 | 2 Reducedferredoxin + a ThiI persulfide + Adenylated-ThiS-Proteins → AMP + 2 Oxidizedferredoxin + a [ThiI sulfur-carrier protein]-L-cysteine + C-terminal Gly-NH-CH(2)-C(O)SH residue | cytosol | 2.8.1.7 | GL538191_1_44 or GL538208_1_731 | -

Subsystem: thiazole component of thiamine diphosphate biosynthesis I